NAD Metabolism in an organism or community that the file does not name
Subsystem of BU_carveme_hom (zimmmermann-kogadeeva-group/GEMsembler), a genome-scale metabolic model of an organism or community that the file does not name. It holds 6 reactions and 6 genes.
The model file names no subsystems; reactions are grouped by the subsystem or pathway that their identifiers have in BiGG, VMH, KEGG or MetaCyc, so a group may be only a fragment of its pathway.

1. Deamino-NAD+ nucleotidohydrolase (DNADDP), EC 3.6.1.22, 3.6.1.9
   Deamino-NAD+ + H2O => AMP + 2 H+ + Nicotinate D-ribonucleotide  (cytosol)
   Genes: WP_016274387.1

2. 5'-nucleotidase (NT5C), EC 3.1.3.-, 3.1.3.5
   H2O + Nicotinate D-ribonucleotide => Nicotinate D-ribonucleoside + Phosphate  (cytosol)
   Genes: WP_005824046.1 or WP_016273980.1

3. Nicotinate-mononucleotide adenylyltransferase (NADS2), EC 6.3.5.1
   ATP + Deamino-NAD+ + L-Glutamine + H2O => AMP + L-Glutamate + H+ + NAD+ + Diphosphate  (cytosol)
   Genes: WP_005826617.1

4. Nicotinamide ribonucleotide phosphohydrolase (NMNHYD), EC 3.1.3.-, 3.1.3.5
   H2O + NMN => Phosphate + N Ribosylnicotinamide  (cytosol)
   Genes: WP_005824046.1 or WP_016273980.1

5. Purine nucleoside phosphorylase (PNP), EC 2.4.2.1
   Phosphate + N Ribosylnicotinamide <=> H+ + Nicotinamide + Alpha-D-Ribose 1-phosphate  (cytosol)
   Genes: WP_005835556.1 or WP_008663776.1

6. Nucleotide phosphatase (NP1), EC 2.4.2.1
   H+ + Nicotinate + Alpha-D-Ribose 1-phosphate => Nicotinate D-ribonucleoside + Phosphate  (cytosol)
   Genes: WP_005835556.1

Genes: WP_016274387.1, WP_005826617.1, WP_005824046.1, WP_016273980.1, WP_005835556.1, WP_008663776.1